A KEGG organism pathway
Organism: Richelia sinica (Prokaryotes > Bacteria > Cyanobacteriota > Richelia)
The steps and any description are KEGG's general ones. This genome's genes are matched to them by orthology.
Only part of this genome's gene assignments is listed here.

Reaction sequence 1
1) Nitrate => Nitrite. Nitrite + H2O + 2 Oxidized ferredoxin <=> Nitrate + 2 Reduced ferredoxin (R00791, EC 1.7.7.2). Catalysed by ferredoxin-nitrate reductase: B6N60_04519.
2) Nitrite => Ammonia. Ammonia + 2 H2O + 6 Oxidized ferredoxin <=> Nitrite + 6 Reduced ferredoxin + 6 H+ (R00790, EC 1.7.7.1). Catalysed by ferredoxin-nitrite reductase: B6N60_03125, B6N60_04517.

Further reactions
  Nitrogen => Ammonia. 16 ATP + Nitrogen + 8 Reduced ferredoxin + 8 H+ + 16 H2O <=> 16 Orthophosphate + 16 ADP + 8 Oxidized ferredoxin + 2 Ammonia + Hydrogen (R05185, EC 1.18.6.1). Catalysed by nitrogenase molybdenum-iron protein alpha chain: B6N60_04475; nitrogenase iron protein NifH: B6N60_04465, B6N60_04474; nitrogenase molybdenum-iron protein beta chain: B6N60_04481.

The pathway described above: Nitrogen cycle - Richelia sinica
KEGG pathway rsin01310
Class: Pathway map

Modules complete in this genome
  Assimilatory nitrate reduction, nitrate => ammonia (M00531)
  Nitrogen fixation, nitrogen => ammonia (M00175)
